L_lactis_NZ9000 (DriesClose/Validation-PaRMMoSaHN): seleno-amino acid biosynthesis (plants)
Organism: an organism or community that the file does not name
15 reactions and 7 genes.

- Acetyl-CoA + L-Serine → CoA + O-Acetyl-L-serine in the cytosol. acetyl-CoA:L-serine O-acetyltransferase (EC 2.3.1.30), encoded by KDHFCO_10565.
- O-Acetyl-L-serine + H2S → Acetate + L-Cysteine in the cytosol. O3-acetyl-L-serine:hydrogen-sulfide 2-amino-2-carboxyethyltransferase (EC 2.5.1.47), encoded by KDHFCO_02640 or KDHFCO_09210.
- O-Acetyl-L-serine + H2S2O3 ⇌ H+ + Acetate + S-sulfocysteine in the cytosol. O3-Acetyl-L-serine acetate-lyase (adding hydrogen sulfide) (EC 2.5.1.47), encoded by KDHFCO_02640 or KDHFCO_09210.
- O-Acetyl-L-serine + Selenide ⇌ H+ + Acetate + L-Selenocysteine in the cytosol. cysteine synthase (Selenide) (EC 2.5.1.47), encoded by KDHFCO_02640 or KDHFCO_09210.
- H2O + L-Cysteine → H+ + Pyruvate + NH3 + H2S in the cytosol. L-Cysteine hydrogen-sulfide-lyase (deaminating; pyruvate-forming) (EC 4.4.1.1, 4.2.1.15), encoded by KDHFCO_00490 or KDHFCO_09215 or KDHFCO_11355.
- H2O + L-Cystine ⇌ Pyruvate + NH3 + Thiocysteine in the cytosol. L-Cystine L-Cysteine-lyase (deaminating) (EC 4.4.1.1, 4.2.1.15), encoded by KDHFCO_00490 or KDHFCO_09215 or KDHFCO_11355.
- O-Acetyl-L-serine + Selenide → H+ + Acetate + Selenocysteine in the cytosol. O3-Acetyl-L-serine acetate-lyase (adding hydrogen sulfide) (EC 2.5.1.47), encoded by KDHFCO_02640 or KDHFCO_09210.
- O-Acetyl-L-serine + H2S2O3 + trdrd → H+ + Acetate + L-Cysteine + Sulfite + trdox in the cytosol. O3-acetyl-L-serine:thiosulfate 2-amino-2-carboxyethyltransferase (reducing, L-cysteine-forming) (EC 2.5.1.49), encoded by KDHFCO_00490 or KDHFCO_02640 or KDHFCO_09210 or KDHFCO_09215.
- H2O + Cystathionine → Pyruvate + NH3 + Homocysteine in the cytosol. Cystathionine L-homocysteine-lyase (deaminating) (EC 4.4.1.13, 4.4.1.6, 4.4.1.8), encoded by KDHFCO_00490 or KDHFCO_09215.
- Homocysteine + 5-Methyltetrahydropteroyltri-L-glutamate → L-Methionine + Tetrahydropteroyltri-L-glutamate in the cytosol. 5-Methyltetrahydropteroyltri-L-glutamate:L-homocysteine S-methyltransferase (EC 2.1.1.14), encoded by KDHFCO_06390.
- 5-Methyltetrahydropteroyltri-L-glutamate + Selenohomocysteine ⇌ Tetrahydropteroyltri-L-glutamate + Selenomethionine in the cytosol. 5-methyltetrahydropteroyltri-L-glutamate:L-selenohomocysteine Se-methyltransferase (EC 2.1.1.14), encoded by KDHFCO_06390.
- H2O + Selenocystathionine → Pyruvate + NH3 + Selenohomocysteine in the cytosol. Selenocystathionine L-homocysteine-lyase (deaminating) (EC 4.4.1.13, 4.4.1.6, 4.4.1.8), encoded by KDHFCO_00490 or KDHFCO_09215.
- H2O + H+ + S-Alkyl-L-cysteine → Pyruvate + NH3 + Alkyl thiol in the cytosol. S-Alkyl-L-cysteine alkylthiol-lyase (deaminating) (EC 4.4.1.13, 4.4.1.6, 4.4.1.8), encoded by KDHFCO_00490 or KDHFCO_09215.
- H2O + H+ + S-Aryl-L-cysteine → Pyruvate + NH3 + RSH in the cytosol. RS-CH2-CH(NH3+)COO- thiol-lyase (deaminating) (EC 4.4.1.13, 4.4.1.6, 4.4.1.8), encoded by KDHFCO_00490 or KDHFCO_09215.
- H2O + (2R)-2-azaniumyl-4-{[(2R)-2-azaniumyl-2-carboxylatoethyl]sulfanyl}butanoate → Pyruvate + NH3 + Homocysteine in the cytosol. L-cystathionine L-homocysteine-lyase (deaminating; pyruvate-forming) (EC 4.4.1.13, 4.4.1.6, 4.4.1.8), encoded by KDHFCO_00490 or KDHFCO_09215.

Genes: KDHFCO_10565, KDHFCO_00490, KDHFCO_09215, KDHFCO_11355, KDHFCO_02640, KDHFCO_09210, KDHFCO_06390